# Cardiolipin Biosynthesis CL(12:0/12:0/15:0/23:1(11Z)) (PW005926)

Organism: Saccharomyces cerevisiae S288C
Source: YMDB

## Reactions of these enzymes among the pathway's metabolites
1. PA(12:0/12:0) + Hydrogen Ion + Cytidine triphosphate => Pyrophosphate + CDP-DG(12:0/12:0); enzyme: Phosphatidate cytidylyltransferase (CDS1), Phosphatidate cytidylyltransferase, mitochondrial (TAM41)
2. CDP-DG(12:0/12:0) + Glycerol 3-phosphate => PGP(12:0/12:0) + Hydrogen Ion + Cytidine monophosphate; enzyme: CDP-diacylglycerol--glycerol-3-phosphate 3-phosphatidyltransferase (PGS1)
3. PGP(12:0/12:0) + Water => Phosphate + PG(12:0/12:0); enzyme: Phosphatidylglycerophosphatase GEP4, mitochondrial (GEP4)
4. PG(12:0/12:0) + CDP-DG(15:0/23:1(11Z)) => Cytidine monophosphate + Hydrogen Ion + CL(12:0/12:0/15:0/23:1(11Z)); enzyme: Cardiolipin synthase (CRD1)
5. CL(12:0/12:0/15:0/23:1(11Z)) => 1-MLCL(0:0/16:0/16:0/16:0); enzyme: Cld1p (N1P9W4)
6. 2-MLCL(16:0/16:0/16:0/0:0) => CL(12:0/12:0/15:0/23:1(11Z)); enzyme: Taz1p (N1NWI7)

## Proteins
Probable 1-acyl-sn-glycerol-3-phosphate acyltransferase (SLC1, YDL052C, P33333); Glycerol-3-phosphate O-acyltransferase 1 (GPT1, YBL011W, P32784); Glycerol-3-phosphate O-acyltransferase 2 (GPT2, YKR067W, P36148); Lysophospholipid acyltransferase (ALE1, YOR175C, Q08548); CDP-diacylglycerol--glycerol-3-phosphate 3-phosphatidyltransferase (PGS1, YCL004W, P25578); Phosphatidate cytidylyltransferase (CDS1, YBR029C, P38221); Cardiolipin synthase (CRD1, YDL142C, Q07560); Lipase 5 (TGL5, YOR081C, Q12043); Lipase 4 (TGL4, YKR089C, P36165); Phosphatidylglycerophosphatase GEP4, mitochondrial (GEP4, YHR100C, P38812); Taz1p (N1NWI7); Cld1p (N1P9W4); Mitochondrial distribution and morphology protein 35 (MDM35, YKL053C-A, O60200); Mitochondrial distribution and morphology protein 10 (MDM10, YAL010C, P18409); Maintenance of mitochondrial morphology protein 1 (MMM1, YLL006W, P41800); Mitochondrial distribution and morphology protein 34 (MDM34, YGL219C, P53083); Phosphatidate cytidylyltransferase, mitochondrial (TAM41, YGR046W, P53230); Protein UPS1, mitochondrial (UPS1, YLR193C, Q05776); Lysophosphatidic acid:oleoyl-CoA acyltransferase 1 (LOA1, YPR139C, Q06508); Mitochondrial distribution and morphology protein 12 (MDM12, YOL009C, Q92328)

## Metabolites
Coenzyme A; Glycerol 3-phosphate; Pyrophosphate; LPA(16:0/0:0); Cytidine triphosphate; Palmityl-CoA; Dihydroxyacetone phosphate; Cytidine monophosphate; NADPH; NADP; hexadec-2-enoyl-CoA; palmitoyl-CoA; hydron; water; phosphate; PA(16:0/16:1(9Z)); CL(12:0/12:0/15:0/23:1(11Z)); 1-MLCL(0:0/16:0/16:0/16:0); 2-MLCL(16:0/16:0/16:0/0:0); CDP-DG(12:0/12:0); CDP-DG(15:0/23:1(11Z)); PA(12:0/12:0); PG(12:0/12:0); Glycerone phosphate; PGP(12:0/12:0)